One subsystem of AGORA2 Escherichia coli KTE73, a genome-scale metabolic model of Escherichia coli KTE73, version 2.01: 209 reactions and 83 genes (part 2 of 2).

108. anteisoheptadecanoyl-Phosphatidylglycerophosphate phosphohydrolase, EC 3.1.3.27
   H2O + Phosphatidylglycerophosphate (14-methyl-hexadecanoyl, anteiso-C17) => Phosphatidylglycerol (14-methyl-hexadecanoyl, anteiso-C17) + phosphate  (cytosol)
   Genes: (A1UI_RS12660 or WP_000154044.1) or (A1UI_RS08235 or WP_001256540.1)

109. anteisoheptadecanoyl-CDPdiacylglycerol-serine O-phosphatidyltransferase, EC 2.7.8.8
   CDP-1,2-dianteisoheptadecanoylglycerol (14-methyl-hexadecanoyl, anteiso-C17) + L-serine => CMP + H+ + Phosphatidylserine (14-methyl-hexadecanoyl, anteiso-C17)  (cytosol)
   Genes: A1UI_RS01975

110. anteisoheptadecanoyl-phosphatidylserine decarboxylase, EC 4.1.1.65
   H+ + Phosphatidylserine (14-methyl-hexadecanoyl, anteiso-C17) => CO2 + Phosphatidylethanolamine (14-methyl-hexadecanoyl, anteiso-C17)  (cytosol)
   Genes: WP_016241789.1 or A1UI_RS16270

111. isotetradecanoyl-glycerol-3-phosphate O-acyltransferase, EC 2.3.1.15
   Glycerol 3-phosphate + H+ + fa1coa,Iso-C14:0 CoA Isotetradecanoyl-CoA => 1-isotetradecanoyl-sn-glycerol 3-phosphate (12-methyl-tridecanoyl, iso-C14) + CoA  (cytosol)
   Genes: (WP_001272796.1 or A1UI_RS17155) or (A1UI_RS09100 and A1UI_RS22100)

112. isotetradecanoyl-1-acylglycerol-3-phosphate O-acyltransferase, EC 2.3.1.51
   1-isotetradecanoyl-sn-glycerol 3-phosphate (12-methyl-tridecanoyl, iso-C14) + fa1coa,Iso-C14:0 CoA Isotetradecanoyl-CoA => CoA + H+ + 1,2-diisotetradecanoyl-sn-glycerol 3-phosphate (12-methyl-tridecanoyl, iso-C14)  (cytosol)
   Genes: A1UI_RS22275 or WP_000965722.1

113. isotetradecanoyl-phosphatidate cytidylyltransferase, EC 2.7.7.41
   CTP + H+ + 1,2-diisotetradecanoyl-sn-glycerol 3-phosphate (12-methyl-tridecanoyl, iso-C14) => CDP-1,2-diisotetradecanoylglycerol (12-methyl-tridecanoyl, iso-C14) + Diphosphate  (cytosol)
   Genes: A1UI_RS14330 or A1UI_RS07740 or WP_000922446.1

114. isotetradecanoyl-CDPdiacylglycerolsn-glycerol-3-phosphate 3-phosphatidyltransferase, EC 2.7.8.5
   CDP-1,2-diisotetradecanoylglycerol (12-methyl-tridecanoyl, iso-C14) + Glycerol 3-phosphate => CMP + H+ + Phosphatidylglycerophosphate (12-methyltridecanoyl, iso-C14)  (cytosol)
   Genes: WP_001160187.1 or A1UI_RS05040 or A1UI_RS07745

115. isotetradecanoyl-Phosphatidylglycerophosphate phosphohydrolase, EC 3.1.3.27
   H2O + Phosphatidylglycerophosphate (12-methyltridecanoyl, iso-C14) => Phosphatidylglycerol (12-methyltridecanoyl, iso-C14) + phosphate  (cytosol)
   Genes: (A1UI_RS12660 or WP_000154044.1) or (WP_001256540.1 or A1UI_RS08235)

116. isotetradecanoyl-CDPdiacylglycerol-serine O-phosphatidyltransferase, EC 2.7.8.8
   CDP-1,2-diisotetradecanoylglycerol (12-methyl-tridecanoyl, iso-C14) + L-serine => CMP + H+ + Phosphatidylserine (12-methyl-tridecanoyl, iso-C14)  (cytosol)
   Genes: A1UI_RS01975

117. isotetradecanoyl-phosphatidylserine decarboxylase, EC 4.1.1.65
   H+ + Phosphatidylserine (12-methyl-tridecanoyl, iso-C14) => CO2 + Phosphatidylethanolamine (12-methyl-tridecanoyl, iso-C14)  (cytosol)
   Genes: A1UI_RS16270 or WP_016241789.1

118. isopentadecanoyl-glycerol-3-phosphate O-acyltransferase, EC 2.3.1.15
   Glycerol 3-phosphate + H+ + fa3coa,Iso-C15:0 CoA Isopentadecanoyl-CoA => 1-isopentadecanoyl-sn-glycerol 3-phosphate (13-methyl-tetradecanoyl, iso-C15) + CoA  (cytosol)
   Genes: (WP_001272796.1 or A1UI_RS17155) or (A1UI_RS09100 and A1UI_RS22100)

119. isopentadecanoyl-1-acylglycerol-3-phosphate O-acyltransferase, EC 2.3.1.51
   1-isopentadecanoyl-sn-glycerol 3-phosphate (13-methyl-tetradecanoyl, iso-C15) + fa3coa,Iso-C15:0 CoA Isopentadecanoyl-CoA => CoA + H+ + 1,2-diisopentadecanoyl-sn-glycerol 3-phosphate (13-methyl-tetradecanoyl, iso-C15)  (cytosol)
   Genes: WP_000965722.1 or A1UI_RS22275

120. isopentadecanoyl-phosphatidate cytidylyltransferase, EC 2.7.7.41
   CTP + H+ + 1,2-diisopentadecanoyl-sn-glycerol 3-phosphate (13-methyl-tetradecanoyl, iso-C15) => CDP-1,2-diisopentadecanoylglycerol (13-methyl-tetradecanoyl, iso-C15) + Diphosphate  (cytosol)
   Genes: A1UI_RS14330 or A1UI_RS07740 or WP_000922446.1

121. isopentadecanoyl-CDPdiacylglycerolsn-glycerol-3-phosphate 3-phosphatidyltransferase, EC 2.7.8.5
   CDP-1,2-diisopentadecanoylglycerol (13-methyl-tetradecanoyl, iso-C15) + Glycerol 3-phosphate => CMP + H+ + Phosphatidylglycerophosphate (13-methyltetradecanoyl, iso-C15)  (cytosol)
   Genes: A1UI_RS05040 or A1UI_RS07745 or WP_001160187.1

122. isopentadecanoyl-Phosphatidylglycerophosphate phosphohydrolase, EC 3.1.3.27
   H2O + Phosphatidylglycerophosphate (13-methyltetradecanoyl, iso-C15) => Phosphatidylglycerol (13-methyltetradecanoyl, iso-C15) + phosphate  (cytosol)
   Genes: (WP_000154044.1 or A1UI_RS12660) or (WP_001256540.1 or A1UI_RS08235)

123. isopentadecanoyl-CDPdiacylglycerol-serine O-phosphatidyltransferase, EC 2.7.8.8
   CDP-1,2-diisopentadecanoylglycerol (13-methyl-tetradecanoyl, iso-C15) + L-serine => CMP + H+ + Phosphatidylserine (13-methyl-tetradecanoyl, iso-C15)  (cytosol)
   Genes: A1UI_RS01975

124. isopentadecanoyl-phosphatidylserine decarboxylase, EC 4.1.1.65
   H+ + Phosphatidylserine (13-methyl-tetradecanoyl, iso-C15) => CO2 + Phosphatidylethanolamine (13-methyl-tetradecanoyl, iso-C15)  (cytosol)
   Genes: A1UI_RS16270 or WP_016241789.1

125. isohexadecanoyl-glycerol-3-phosphate O-acyltransferase, EC 2.3.1.15
   Glycerol 3-phosphate + H+ + fa6coa,Iso-C16:0 CoA Isohexadecanoyl-CoA => 1-isohexadecanoyl-sn-glycerol 3-phosphate (14-methyl-pentadecanoyl, iso-C16) + CoA  (cytosol)
   Genes: (WP_001272796.1 or A1UI_RS17155) or (A1UI_RS09100 and A1UI_RS22100)

126. isohexadecanoyl-1-acylglycerol-3-phosphate O-acyltransferase, EC 2.3.1.51
   1-isohexadecanoyl-sn-glycerol 3-phosphate (14-methyl-pentadecanoyl, iso-C16) + fa6coa,Iso-C16:0 CoA Isohexadecanoyl-CoA => CoA + H+ + 1,2-diisohexadecanoyl-sn-glycerol 3-phosphate (14-methyl-pentadecanoyl, iso-C16)  (cytosol)
   Genes: A1UI_RS22275 or WP_000965722.1

127. isohexadecanoyl-phosphatidate cytidylyltransferase, EC 2.7.7.41
   CTP + H+ + 1,2-diisohexadecanoyl-sn-glycerol 3-phosphate (14-methyl-pentadecanoyl, iso-C16) => CDP-1,2-diisohexadecanoylglycerol (14-methyl-pentadecanoyl, iso-C16) + Diphosphate  (cytosol)
   Genes: A1UI_RS14330 or WP_000922446.1 or A1UI_RS07740

128. isohexadecanoyl-CDPdiacylglycerolsn-glycerol-3-phosphate 3-phosphatidyltransferase, EC 2.7.8.5
   CDP-1,2-diisohexadecanoylglycerol (14-methyl-pentadecanoyl, iso-C16) + Glycerol 3-phosphate => CMP + H+ + Phosphatidylglycerophosphate (14-methylpentadecanoyl, iso-C16)  (cytosol)
   Genes: WP_001160187.1 or A1UI_RS05040 or A1UI_RS07745

129. isohexadecanoyl-Phosphatidylglycerophosphate phosphohydrolase, EC 3.1.3.27
   H2O + Phosphatidylglycerophosphate (14-methylpentadecanoyl, iso-C16) => Phosphatidylglycerol (14-methylpentadecanoyl, iso-C16) + phosphate  (cytosol)
   Genes: (A1UI_RS12660 or WP_000154044.1) or (A1UI_RS08235 or WP_001256540.1)

130. isohexadecanoyl-CDPdiacylglycerol-serine O-phosphatidyltransferase, EC 2.7.8.8
   CDP-1,2-diisohexadecanoylglycerol (14-methyl-pentadecanoyl, iso-C16) + L-serine => CMP + H+ + Phosphatidylserine (14-methyl-pentadecanoyl, iso-C16)  (cytosol)
   Genes: A1UI_RS01975

131. isohexadecanoyl-phosphatidylserine decarboxylase, EC 4.1.1.65
   H+ + Phosphatidylserine (14-methyl-pentadecanoyl, iso-C16) => CO2 + Phosphatidylethanolamine (14-methyl-pentadecanoyl, iso-C16)  (cytosol)
   Genes: A1UI_RS16270 or WP_016241789.1

132. isoheptadecanoyl-glycerol-3-phosphate O-acyltransferase, EC 2.3.1.15
   Glycerol 3-phosphate + fa11coa, Iso-C17:0 CoA Isoheptadecanoyl-CoA => 1-isoheptadecanoyl-sn-glycerol 3-phosphate (15-methyl-hexadecanoyl, iso-C17) + CoA  (cytosol)
   Genes: (A1UI_RS17155 or WP_001272796.1) or (A1UI_RS22100 and A1UI_RS09100)

133. isoheptadecanoyl-1-acylglycerol-3-phosphate O-acyltransferase, EC 2.3.1.51
   1-isoheptadecanoyl-sn-glycerol 3-phosphate (15-methyl-hexadecanoyl, iso-C17) + fa11coa, Iso-C17:0 CoA Isoheptadecanoyl-CoA => CoA + 1,2-diisoheptadecanoyl-sn-glycerol 3-phosphate (15-methyl-hexadecanoyl, iso-C17)  (cytosol)
   Genes: WP_000965722.1 or A1UI_RS22275

134. isoheptadecanoyl-phosphatidate cytidylyltransferase, EC 2.7.7.41
   CTP + H+ + 1,2-diisoheptadecanoyl-sn-glycerol 3-phosphate (15-methyl-hexadecanoyl, iso-C17) => CDP-1,2-diisoheptadecanoylglycerol (15-methyl-hexadecanoyl, iso-C17) + Diphosphate  (cytosol)
   Genes: A1UI_RS14330 or WP_000922446.1 or A1UI_RS07740

135. isoheptadecanoyl-CDPdiacylglycerolsn-glycerol-3-phosphate 3-phosphatidyltransferase, EC 2.7.8.5
   CDP-1,2-diisoheptadecanoylglycerol (15-methyl-hexadecanoyl, iso-C17) + Glycerol 3-phosphate => CMP + H+ + Phosphatidylglycerophosphate (15-methyl-hexadecanoyl, iso-C17)  (cytosol)
   Genes: WP_001160187.1 or A1UI_RS05040 or A1UI_RS07745

136. isoheptadecanoyl-Phosphatidylglycerophosphate phosphohydrolase, EC 3.1.3.27
   H2O + Phosphatidylglycerophosphate (15-methyl-hexadecanoyl, iso-C17) => Phosphatidylglycerol (15-methyl-hexadecanoyl, iso-C17) + phosphate  (cytosol)
   Genes: (A1UI_RS12660 or WP_000154044.1) or (WP_001256540.1 or A1UI_RS08235)

137. isoheptadecanoyl-CDPdiacylglycerol-serine O-phosphatidyltransferase, EC 2.7.8.8
   CDP-1,2-diisoheptadecanoylglycerol (15-methyl-hexadecanoyl, iso-C17) + L-serine => CMP + H+ + Phosphatidylserine (15-methyl-hexadecanoyl, iso-C17)  (cytosol)
   Genes: A1UI_RS01975

138. isoheptadecanoyl-phosphatidylserine decarboxylase, EC 4.1.1.65
   H+ + Phosphatidylserine (15-methyl-hexadecanoyl, iso-C17) => CO2 + Phosphatidylethanolamine (15-methyl-hexadecanoyl, iso-C17)  (cytosol)
   Genes: A1UI_RS16270 or WP_016241789.1

139. glycerol-3-phosphate dehydrogenase (NADP), EC 1.1.1.94
   Glycerol 3-phosphate + NADP+ => Dihydroxyacetone phosphate + H+ + NADPH  (cytosol)
   Genes: A1UI_RS19275 or A1UI_RS19275

140. glycerol-3-phosphate dehydrogenase (ubiquinone-8), EC 1.1.99.5
   Glycerol 3-phosphate + Ubiquinone-8 => Dihydroxyacetone phosphate + Ubiquinol-8  (cytosol)
   Genes: (A1UI_RS20320 or WP_016241674.1) or ((A1UI_RS03525 or WP_000857257.1) and (WP_001209902.1 or A1UI_RS03520))

141. glycerol-3-phosphate dehydrogenase (menaquinone-8), EC 1.1.99.5
   Glycerol 3-phosphate + Menaquinone 8 => Dihydroxyacetone phosphate + Menaquinol 8  (cytosol)
   Genes: (A1UI_RS20320 or WP_016241674.1) or ((WP_000857257.1 or A1UI_RS03525) and (WP_001209902.1 or A1UI_RS03520))

142. glycerol-3-phosphate dehydrogenase (demethylmenaquinone-8), EC 1.1.99.5
   2-Demethylmenaquinone 8 + Glycerol 3-phosphate => 2-Demethylmenaquinol 8 + Dihydroxyacetone phosphate  (cytosol)
   Genes: (WP_016241674.1 or A1UI_RS20320) or ((WP_001209902.1 or A1UI_RS03520) and (A1UI_RS03525 or WP_000857257.1))

143. glycerol 3 phosphate dehydrogenase FAD irreversible
   FAD + Glycerol 3-phosphate => Dihydroxyacetone phosphate + FADH2  (cytosol)
   Genes: (WP_001209902.1 or A1UI_RS03520) or (A1UI_RS20320 or WP_016241674.1) or (WP_000857257.1 or A1UI_RS03525)

144. Glycerophosphodiester glycerophosphohydrolase
   Glycerophosphodiester + H2O <=> Glycerol 3-phosphate + H+ + alcohol  (cytosol)
   Genes: WP_001638145.1

145. Phosphatidylserine syntase (n-C14:0), EC 2.7.8.8
   CDP-1,2-ditetradecanoylglycerol + L-serine => CMP + H+ + phosphatidylserine (ditetradecanoyl, n-C14:0)  (cytosol)
   Genes: A1UI_RS01975

146. Phosphatidylserine decarboxylase (n-C14:0), EC 4.1.1.65
   H+ + phosphatidylserine (ditetradecanoyl, n-C14:0) => CO2 + phosphatidylethanolamine (ditetradecanoyl, n-C14:0)  (cytosol)
   Genes: WP_016241789.1 or A1UI_RS16270

147. N-Acyl-L-amino-acid amidohydrolase
   N-Acyl-L-amino acid + H2O <=> R total + H+ + L-2-Amino acid  (cytosol)
   Genes: WP_001277801.1

148. 6-carboxyhexanoate-CoA ligase, EC 6.2.1.14
   ATP + CoA + Pimelate => AMP + Pimeloyl-CoA + Diphosphate  (cytosol)

149. diacylglycerol kinase (n-C12:0), EC 2.7.1.107
   1,2-Diacyl-sn-glycerol (didodecanoyl, n-C12:0) + ATP => ADP + H+ + 1,2-didodecanoyl-sn-glycerol 3-phosphate  (cytosol)
   Genes: A1UI_RS17150 or WP_000002907.1

150. diacylglycerol kinase (n-C14:0), EC 2.7.1.107
   1,2-Diacyl-sn-glycerol (ditetradecanoyl, n-C14:0) + ATP => ADP + H+ + 1,2-ditetradecanoyl-sn-glycerol 3-phosphate  (cytosol)
   Genes: WP_000002907.1 or A1UI_RS17150

151. diacylglycerol kinase (n-C14:1), EC 2.7.1.107
   1,2-Diacyl-sn-glycerol (ditetradec-7-enoyl, n-C14:1) + ATP => ADP + H+ + 1,2-ditetradec-7-enoyl-sn-glycerol 3-phosphate  (cytosol)
   Genes: A1UI_RS17150 or WP_000002907.1

152. diacylglycerol kinase (n-C16:0), EC 2.7.1.107
   1,2-Diacyl-sn-glycerol (dihexadecanoyl, n-C16:0) + ATP => ADP + H+ + 1,2-dihexadecanoyl-sn-glycerol 3-phosphate  (cytosol)
   Genes: A1UI_RS17150 or WP_000002907.1

153. diacylglycerol kinase (n-C16:1), EC 2.7.1.107
   1,2-Diacyl-sn-glycerol (dihexadec-9-enoyl, n-C16:1) + ATP => ADP + H+ + 1,2-dihexadec-9-enoyl-sn-glycerol 3-phosphate  (cytosol)
   Genes: WP_000002907.1 or A1UI_RS17150

154. diacylglycerol kinase (n-C18:0), EC 2.7.1.107
   1,2-Diacyl-sn-glycerol (dioctadecanoyl, n-C18:0) + ATP => ADP + H+ + 1,2-dioctadecanoyl-sn-glycerol 3-phosphate  (cytosol)
   Genes: A1UI_RS17150 or WP_000002907.1

155. diacylglycerol kinase (n-C18:1), EC 2.7.1.107
   1,2-Diacyl-sn-glycerol (dioctadec-11-enoyl, n-C18:1) + ATP => ADP + H+ + 1,2-dioctadec-11-enoyl-sn-glycerol 3-phosphate  (cytosol)
   Genes: A1UI_RS17150 or WP_000002907.1

156. Ethanolamine-Phosphate Cytidylyltransferase, EC 2.7.7.14
   (2-Aminoethyl)phosphonate + CTP + H+ => CMP-2-aminoethylphosphonate + Diphosphate  (cytosol)
   Genes: A1UI_RS11715

157. Glycerol 1,2-cyclic phosphate 2-glycerophosphohydrolase
   Glycerol 1,2-cyclic phosphate + H2O <=> DL-Glyceryl 1-phosphate  (cytosol)
   Genes: WP_001638145.1

158. Glycerophosphodiester Phosphodiesterase (Glycerophosphocholine), EC 3.1.4.2, 3.1.4.46
   sn-Glycero-3-phosphocholine + H2O => Choline + Glycerol 3-phosphate + H+  (cytosol)
   Genes: (A1UI_RS20205 or WP_000073599.1) or A1UI_RS03535 or WP_001638145.1

159. Choline dehydrogenase (NADP)
   Choline + NADP+ <=> betaine aldehyde + H+ + NADPH  (cytosol)
   Genes: A1UI_RS08430 or A1UI_RS07420 or A1UI_RS19400 or A1UI_RS13065 or WP_007372189.1 or A1UI_RS15755 or A1UI_RS17945 or WP_000855625.1

160. Phosphatidylcholine:Sterol O-Acyltransferase, EC 2.3.1.43
   cholesterol + Phosphatidylcholine => lysophosphatidylcholine + cholesterol ester  (cytosol)
   Genes: WP_000118796.1 or A1UI_RS11090 or WP_000524970.1

161. Lysolecithin 2,3-acylmutase
   2-Acyl-Sn-Glycero-3-Phosphocholine <=> lysophosphatidylcholine  (cytosol)
   Genes: WP_000071134.1 or A1UI_RS21500

162. anteisoheptadecanoyl-Diacylglycerol kinase, EC 2.7.1.107
   1,2-Dianteisoheptadecanoyl-sn-glycerol + ATP => ADP + H+ + 1,2-dianteisoheptadecanoyl-sn-glycerol 3-phosphate (14-methyl-hexadecanoyl, anteiso-C17)  (cytosol)
   Genes: A1UI_RS17150 or WP_000002907.1

163. anteisopentadecanoyl-Diacylglycerol kinase, EC 2.7.1.107
   1,2-Dianteisopentadecanoyl-sn-glycerol + ATP => ADP + H+ + 1,2-dianteisopentadecanoyl-sn-glycerol 3-phosphate (12-methyl-tetradecanoyl, anteiso-C15)  (cytosol)
   Genes: A1UI_RS17150 or WP_000002907.1

164. isoheptadecanoyl-Diacylglycerol kinase, EC 2.7.1.107
   1,2-Diisoheptadecanoyl-sn-glycerol + ATP => ADP + H+ + 1,2-diisoheptadecanoyl-sn-glycerol 3-phosphate (15-methyl-hexadecanoyl, iso-C17)  (cytosol)
   Genes: A1UI_RS17150 or WP_000002907.1

165. isohexadecanoyl-Diacylglycerol kinase, EC 2.7.1.107
   1,2-Diisohexadecanoyl-sn-glycerol + ATP => ADP + H+ + 1,2-diisohexadecanoyl-sn-glycerol 3-phosphate (14-methyl-pentadecanoyl, iso-C16)  (cytosol)
   Genes: WP_000002907.1 or A1UI_RS17150

166. isopentadecanoyl-Diacylglycerol kinase, EC 2.7.1.107
   1,2-Diisopentadecanoyl-sn-glycerol + ATP => ADP + H+ + 1,2-diisopentadecanoyl-sn-glycerol 3-phosphate (13-methyl-tetradecanoyl, iso-C15)  (cytosol)
   Genes: A1UI_RS17150 or WP_000002907.1

167. isotetradecanoyl-Diacylglycerol kinase, EC 2.7.1.107
   1,2-Diisotetradecanoyl-sn-glycerol + ATP => ADP + H+ + 1,2-diisotetradecanoyl-sn-glycerol 3-phosphate (12-methyl-tridecanoyl, iso-C14)  (cytosol)
   Genes: WP_000002907.1 or A1UI_RS17150

168. Lysophospholipase L1 (2-acylglycerophosphoethanolamine, n-C12:0), EC 3.1.1.5
   1-Acyl-sn-glycero-3-phosphoethanolamine (n-C12:0) + H2O => laurate + sn-Glycero-3-phosphoethanolamine + H+  (cytosol)
   Genes: WP_000487654.1 or A1UI_RS18205

169. Glycerophosphodiester phosphodiesterase (Glycerophosphoethanolamine), EC 3.1.4.46
   sn-Glycero-3-phosphoethanolamine + H2O => Ethanolamine + Glycerol 3-phosphate + H+  (cytosol)
   Genes: (A1UI_RS20205 or WP_000073599.1) or A1UI_RS03535 or WP_001638145.1

170. Lysophospholipase L1 (2-acylglycerophosphoethanolamine, n-C14:0), EC 3.1.1.5
   1-Acyl-sn-glycero-3-phosphoethanolamine (n-C14:0) + H2O => sn-Glycero-3-phosphoethanolamine + H+ + tetradecanoate (n-C14:0)  (cytosol)
   Genes: A1UI_RS18205 or WP_000487654.1

171. Lysophospholipase L1 (2-acylglycerophosphoethanolamine, n-C14:1), EC 3.1.1.5
   1-Acyl-sn-glycero-3-phosphoethanolamine (n-C14:1) + H2O => sn-Glycero-3-phosphoethanolamine + H+ + tetradecenoate (n-C14:1)  (cytosol)
   Genes: WP_000487654.1 or A1UI_RS18205

172. Lysophospholipase L1 (2-acylglycerophosphoethanolamine, n-C16:0), EC 3.1.1.5
   1-Acyl-sn-glycero-3-phosphoethanolamine (n-C16:0) + H2O => sn-Glycero-3-phosphoethanolamine + H+ + Hexadecanoate (n-C16:0)  (cytosol)
   Genes: A1UI_RS18205 or WP_000487654.1

173. Lysophospholipase L1 (2-acylglycerophosphoethanolamine, n-C16:1), EC 3.1.1.5
   1-Acyl-sn-glycero-3-phosphoethanolamine (n-C16:1) + H2O => sn-Glycero-3-phosphoethanolamine + H+ + Hexadecenoate (n-C16:1)  (cytosol)
   Genes: A1UI_RS18205 or WP_000487654.1

174. Lysophospholipase L1 (2-acylglycerophosphoethanolamine, n-C18:0), EC 3.1.1.5
   1-Acyl-sn-glycero-3-phosphoethanolamine (n-C18:0) + H2O => sn-Glycero-3-phosphoethanolamine + H+ + octadecanoate (n-C18:0)  (cytosol)
   Genes: WP_000487654.1 or A1UI_RS18205

175. Lysophospholipase L1 (2-acylglycerophosphoethanolamine, n-C18:1), EC 3.1.1.5
   1-Acyl-sn-glycero-3-phosphoethanolamine (n-C18:1) + H2O => sn-Glycero-3-phosphoethanolamine + H+ + octadecenoate (n-C18:1)  (cytosol)
   Genes: A1UI_RS18205 or WP_000487654.1

176. Lysophospholipase L1 (2-acylglycerophosphoglycerol, n-C12:0), EC 3.1.1.5
   1-Acyl-sn-glycero-3-phosphoglycerol (n-C12:0) + H2O => laurate + Glycerophosphoglycerol + H+  (cytosol)
   Genes: WP_000487654.1 or A1UI_RS18205

177. Glycerophosphodiester phosphodiesterase (Glycerophosphoglycerol), EC 3.1.4.46
   Glycerophosphoglycerol + H2O => Glycerol 3-phosphate + Glycerol + H+  (cytosol)
   Genes: (WP_000073599.1 or A1UI_RS20205) or A1UI_RS03535

178. Lysophospholipase L1 (2-acylglycerophosphoglycerol, n-C14:0), EC 3.1.1.5
   1-Acyl-sn-glycero-3-phosphoglycerol (n-C14:0) + H2O => Glycerophosphoglycerol + H+ + tetradecanoate (n-C14:0)  (cytosol)
   Genes: WP_000487654.1 or A1UI_RS18205

179. Lysophospholipase L1 (2-acylglycerophosphoglycerol, n-C14:1), EC 3.1.1.5
   1-Acyl-sn-glycero-3-phosphoglycerol (n-C14:1) + H2O => Glycerophosphoglycerol + H+ + tetradecenoate (n-C14:1)  (cytosol)
   Genes: A1UI_RS18205 or WP_000487654.1

180. Lysophospholipase L1 (2-acylglycerophosphoglycerol, n-C16:0), EC 3.1.1.5
   1-Acyl-sn-glycero-3-phosphoglycerol (n-C16:0) + H2O => Glycerophosphoglycerol + H+ + Hexadecanoate (n-C16:0)  (cytosol)
   Genes: A1UI_RS18205 or WP_000487654.1

181. Lysophospholipase L1 (2-acylglycerophosphoglycerol, n-C16:1), EC 3.1.1.5
   1-Acyl-sn-glycero-3-phosphoglycerol (n-C16:1) + H2O => Glycerophosphoglycerol + H+ + Hexadecenoate (n-C16:1)  (cytosol)
   Genes: A1UI_RS18205 or WP_000487654.1

182. Lysophospholipase L1 (2-acylglycerophosphoglycerol, n-C18:0), EC 3.1.1.5
   1-Acyl-sn-glycero-3-phosphoglycerol (n-C18:0) + H2O => Glycerophosphoglycerol + H+ + octadecanoate (n-C18:0)  (cytosol)
   Genes: WP_000487654.1 or A1UI_RS18205

183. Lysophospholipase L1 (2-acylglycerophosphoglycerol, n-C18:1), EC 3.1.1.5
   1-Acyl-sn-glycero-3-phosphoglycerol (n-C18:1) + H2O => Glycerophosphoglycerol + H+ + octadecenoate (n-C18:1)  (cytosol)
   Genes: WP_000487654.1 or A1UI_RS18205

184. Lysophospholipase L2 (2-acylglycerophosphotidate, n-C12:0), EC 3.1.1.5
   2-dodecanoyl-sn-glycerol 3-phosphate + H2O => laurate + Glycerol 3-phosphate + 2 H+  (cytosol)
   Genes: A1UI_RS18205 or WP_000487654.1

185. Lysophospholipase L2 (2-acylglycerophosphotidate, n-C14:0), EC 3.1.1.5
   2-tetradecanoyl-sn-glycerol 3-phosphate + H2O => Glycerol 3-phosphate + 2 H+ + tetradecanoate (n-C14:0)  (cytosol)
   Genes: A1UI_RS18205 or WP_000487654.1

186. Lysophospholipase L2 (2-acylglycerophosphotidate, n-C14:1), EC 3.1.1.5
   2-tetradec-7-enoyl-sn-glycerol 3-phosphate + H2O => Glycerol 3-phosphate + 2 H+ + tetradecenoate (n-C14:1)  (cytosol)
   Genes: A1UI_RS18205 or WP_000487654.1

187. Lysophospholipase L2 (2-acylglycerophosphotidate, n-C16:0), EC 3.1.1.5
   2-hexadecanoyl-sn-glycerol 3-phosphate + H2O => Glycerol 3-phosphate + 2 H+ + Hexadecanoate (n-C16:0)  (cytosol)
   Genes: A1UI_RS18205 or WP_000487654.1

188. Lysophospholipase L2 (2-acylglycerophosphotidate, n-C16:1), EC 3.1.1.5
   2-hexadec-9-enoyl-sn-glycerol 3-phosphate + H2O => Glycerol 3-phosphate + 2 H+ + Hexadecenoate (n-C16:1)  (cytosol)
   Genes: WP_000487654.1 or A1UI_RS18205

189. Lysophospholipase L2 (2-acylglycerophosphotidate, n-C18:0), EC 3.1.1.5
   2-octadecanoyl-sn-glycerol 3-phosphate + H2O => Glycerol 3-phosphate + 2 H+ + octadecanoate (n-C18:0)  (cytosol)
   Genes: WP_000487654.1 or A1UI_RS18205

190. Lysophospholipase L2 (2-acylglycerophosphotidate, n-C18:1), EC 3.1.1.5
   2-octadec-11-enoyl-sn-glycerol 3-phosphate + H2O => Glycerol 3-phosphate + 2 H+ + octadecenoate (n-C18:1)  (cytosol)
   Genes: WP_000487654.1 or A1UI_RS18205

191. Lysophospholipase L2 (2-acylglycerophosphoethanolamine, n-C12:0), EC 3.1.1.5
   2-Acyl-sn-glycero-3-phosphoethanolamine (n-C12:0) + H2O => laurate + sn-Glycero-3-phosphoethanolamine + H+  (cytosol)
   Genes: WP_000487654.1 or A1UI_RS18205

192. Lysophospholipase L2 (2-acylglycerophosphoethanolamine, n-C14:0), EC 3.1.1.5
   2-Acyl-sn-glycero-3-phosphoethanolamine (n-C14:0) + H2O => sn-Glycero-3-phosphoethanolamine + H+ + tetradecanoate (n-C14:0)  (cytosol)
   Genes: A1UI_RS18205 or WP_000487654.1

193. Lysophospholipase L2 (2-acylglycerophosphoethanolamine, n-C14:1), EC 3.1.1.5
   2-Acyl-sn-glycero-3-phosphoethanolamine (n-C14:1) + H2O => sn-Glycero-3-phosphoethanolamine + H+ + tetradecenoate (n-C14:1)  (cytosol)
   Genes: WP_000487654.1 or A1UI_RS18205

194. Lysophospholipase L2 (2-acylglycerophosphoethanolamine, n-C16:0), EC 3.1.1.5
   2-Acyl-sn-glycero-3-phosphoethanolamine (n-C16:0) + H2O => sn-Glycero-3-phosphoethanolamine + H+ + Hexadecanoate (n-C16:0)  (cytosol)
   Genes: WP_000487654.1 or A1UI_RS18205

195. Lysophospholipase L2 (2-acylglycerophosphoethanolamine, n-C16:1), EC 3.1.1.5
   2-Acyl-sn-glycero-3-phosphoethanolamine (n-C16:1) + H2O => sn-Glycero-3-phosphoethanolamine + H+ + Hexadecenoate (n-C16:1)  (cytosol)
   Genes: WP_000487654.1 or A1UI_RS18205

196. Lysophospholipase L2 (2-acylglycerophosphoethanolamine, n-C18:0), EC 3.1.1.5
   2-Acyl-sn-glycero-3-phosphoethanolamine (n-C18:0) + H2O => sn-Glycero-3-phosphoethanolamine + H+ + octadecanoate (n-C18:0)  (cytosol)
   Genes: WP_000487654.1 or A1UI_RS18205

197. Lysophospholipase L2 (2-acylglycerophosphoethanolamine, n-C18:1), EC 3.1.1.5
   2-Acyl-sn-glycero-3-phosphoethanolamine (n-C18:1) + H2O => sn-Glycero-3-phosphoethanolamine + H+ + octadecenoate (n-C18:1)  (cytosol)
   Genes: A1UI_RS18205 or WP_000487654.1

198. Lysophospholipase L2 (2-acylglycerophosphoglycerol, n-C12:0), EC 3.1.1.5
   2-Acyl-sn-glycero-3-phosphoglycerol (n-C12:0) + H2O => laurate + Glycerophosphoglycerol + H+  (cytosol)
   Genes: A1UI_RS18205 or WP_000487654.1

199. Lysophospholipase L2 (2-acylglycerophosphoglycerol, n-C14:0), EC 3.1.1.5
   2-Acyl-sn-glycero-3-phosphoglycerol (n-C14:0) + H2O => Glycerophosphoglycerol + H+ + tetradecanoate (n-C14:0)  (cytosol)
   Genes: A1UI_RS18205 or WP_000487654.1

200. Lysophospholipase L2 (2-acylglycerophosphoglycerol, n-C14:1), EC 3.1.1.5
   2-Acyl-sn-glycero-3-phosphoglycerol (n-C14:1) + H2O => Glycerophosphoglycerol + H+ + tetradecenoate (n-C14:1)  (cytosol)
   Genes: A1UI_RS18205 or WP_000487654.1

201. Lysophospholipase L2 (2-acylglycerophosphoglycerol, n-C16:0), EC 3.1.1.5
   2-Acyl-sn-glycero-3-phosphoglycerol (n-C16:0) + H2O => Glycerophosphoglycerol + H+ + Hexadecanoate (n-C16:0)  (cytosol)
   Genes: A1UI_RS18205 or WP_000487654.1

202. Lysophospholipase L2 (2-acylglycerophosphoglycerol, n-C16:1), EC 3.1.1.5
   2-Acyl-sn-glycero-3-phosphoglycerol (n-C16:1) + H2O => Glycerophosphoglycerol + H+ + Hexadecenoate (n-C16:1)  (cytosol)
   Genes: WP_000487654.1 or A1UI_RS18205

203. Lysophospholipase L2 (2-acylglycerophosphoglycerol, n-C18:0), EC 3.1.1.5
   2-Acyl-sn-glycero-3-phosphoglycerol (n-C18:0) + H2O => Glycerophosphoglycerol + H+ + octadecanoate (n-C18:0)  (cytosol)
   Genes: A1UI_RS18205 or WP_000487654.1

204. Lysophospholipase L2 (2-acylglycerophosphoglycerol, n-C18:1), EC 3.1.1.5
   2-Acyl-sn-glycero-3-phosphoglycerol (n-C18:1) + H2O => Glycerophosphoglycerol + H+ + octadecenoate (n-C18:1)  (cytosol)
   Genes: A1UI_RS18205 or WP_000487654.1

205. Serine-phosphoethanolamine ethanolaminephosphohydrolase
   H2O + Serine phosphoethanolamine <=> O-phosphonatoethanaminium(1-) + H+ + L-serine  (cytosol)
   Genes: A1UI_RS22205

206. Phosphoethanolamine Cytidyltransferase, EC 2.7.7.14
   CTP + O-phosphonatoethanaminium(1-) + H+ => CDP-ethanolamine(1-) + Diphosphate  (cytosol)
   Genes: A1UI_RS11715

207. Alkyl Acylglycerol Phosphoethanolamine Transferase
   1-alkyl 2-acylglycerol + CDP-ethanolamine(1-) + H+ => 1-alkyl 2-acylglycerol 3-phosphoethanolamine + CMP + H2O  (cytosol)
   Genes: A1UI_RS14845 or WP_000964131.1

208. S-Adenosyl-L-Methionine:Ethanolamine-Phosphate N-Methyltransferase, EC 2.1.1.103
   S-Adenosyl-L-methionine + O-phosphonatoethanaminium(1-) <=> N-methylethanolaminium phosphate(1-) + S-Adenosyl-L-homocysteine + H+  (cytosol)
   Genes: WP_000139044.1

209. CTP:N-methylethanolamine-phosphate cytidylyltransferase
   N-methylethanolaminium phosphate(1-) + CTP + H+ <=> CDP-N-methylethanolamine + Diphosphate  (cytosol)
   Genes: A1UI_RS01120 or WP_000246138.1

Subsystem: Glycerophospholipid metabolism